Mismatch repair - Escherichia coli ABU 83972
KEGG pathway eab03430
Organism: Escherichia coli ABU 83972 (Prokaryotes > Bacteria > Enterobacteria > Escherichia)
Projected from a reference pathway through KEGG orthologs, so not all of it need apply to this organism.
Class: Genetic Information Processing > Replication and repair

[Genes]
- mutS (ECABU_c30060): DNA mismatch repair protein MutS [K03555]
- mutL (ECABU_c47280): methyl-directed mismatch repair protein [K03572]
- mutH (ECABU_c31280): DNA mismatch repair protein MutH [K03573]
- uvrD (ECABU_c42950): DNA helicase II [K03657; EC 5.6.2.4]
- ECABU_c23410: C-terminal part of exodeoxyribonuclease I [K01141; EC 3.1.11.1]
- xseA (ECABU_c28110): exonuclease VII, large subunit [K03601; EC 3.1.11.6]
- xseB (ECABU_c05000): exonuclease VII, small subunit [K03602; EC 3.1.11.6]
- exoX (ECABU_c21040): exodeoxyribonuclease X [K10857; EC 3.1.11.-]
- recJ (ECABU_c31730): single-stranded-DNA-specific exonuclease RecJ [K07462; EC 3.1.-.-]
- ssb (ECABU_c46010): single-strand binding protein [K03111]
- dnaE (ECABU_c01970): DNA polymerase III alpha subunit [K02337; EC 2.7.7.7]
- dnaN (ECABU_c41830): DNA polymerase III, beta-subunit [K02338; EC 2.7.7.7]
- dnaX (ECABU_c05520): DNA polymerase III subunit tau [K02343; EC 2.7.7.7]
- holA (ECABU_c06940): DNA polymerase III subunit delta [K02340; EC 2.7.7.7]
- holB (ECABU_c13130): DNA polymerase III, delta prime subunit [K02341; EC 2.7.7.7]
- dnaQ (ECABU_c02280): DNA polymerase III, epsilon chain [K02342; EC 2.7.7.7]
- ECABU_c11000: putative exonuclease family protein [K02342; EC 2.7.7.7]
- holE (ECABU_c21020): DNA polymerase III theta subunit [K02345; EC 2.7.7.7]
- holC (ECABU_c48240): DNA polymerase III, chi subunit [K02339; EC 2.7.7.7]
- holD (ECABU_c50060): DNA polymerase III, psi subunit [K02344; EC 2.7.7.7]
- ligA (ECABU_c27320): DNA ligase [K01972; EC 6.5.1.2]
- ligB (ECABU_c41060): NAD(+)-dependent DNA ligase LigB [K01972; EC 6.5.1.2]
- ECABU_c18240: putative adenine-specific DNA methyltransferase [K06223; EC 2.1.1.72]
- dam (ECABU_c38050): DNA adenine methylase [K06223; EC 2.1.1.72]
